A KEGG organism pathway
Organism: Rhodococcus sp. NJ-530 (Prokaryotes > Bacteria > Actinomycetota > Rhodococcus)
Derived from the reference map by orthology, which does not show that the pathway is active here.
Only part of this genome's gene assignments is listed here.

Genes:
* rplK (EHW12_08490): large subunit ribosomal protein L11 [K02867]
* EHW12_09460: 50S ribosomal protein L13 [K02871]
* EHW12_09280: 50S ribosomal protein L15 [K02876]
* rplU (EHW12_18655): large subunit ribosomal protein L21 [K02888]
* EHW12_18650: 50S ribosomal protein L27 [K02899]
* rpmB (EHW12_11760): large subunit ribosomal protein L28 [K02902]
* rpmB (EHW12_21875): large subunit ribosomal protein L28 [K02902]
* rpmG (EHW12_08460): large subunit ribosomal protein L33 [K02913]
* rpmG (EHW12_21880): large subunit ribosomal protein L33 [K02913]
* EHW12_09245: 50S ribosomal protein L5 [K02931]
* EHW12_09230: 30S ribosomal protein S17 [K02961]
* rpsR (EHW12_21890): small subunit ribosomal protein S18 [K02963]
* rpsR (EHW12_29035): small subunit ribosomal protein S18 [K02963]
* rpsB (EHW12_12490): small subunit ribosomal protein S2 [K02967]
* EHW12_29045: 30S ribosomal protein S6 [K02990]

Name of this pathway: Ribosome - Rhodococcus sp. NJ-530
KEGG pathway rhon03010
Class: Genetic Information Processing > Translation
